Glycerophospholipid metabolism in Escherichia coli O104 H4 str 11 04080 (part 2 of 2)
Subsystem of AGORA2 Escherichia coli O104 H4 str 11 04080, a genome-scale metabolic model of Escherichia coli O104 H4 str 11 04080, version 2.01. It holds 205 reactions and 76 genes.

105. isotetradecanoyl-glycerol-3-phosphate O-acyltransferase (G3PATI14), EC 2.3.1.15
   Glycerol 3-phosphate + proton + fa1coa,Iso-C14:0 CoA Isotetradecanoyl-CoA → 1-isotetradecanoyl-sn-glycerol 3-phosphate (12-methyl-tridecanoyl, iso-C14) + Coenzyme A  (cytosol)
   Genes: (WP_001272796.1 or BAE59_RS10665) or (BAE59_RS03695 and BAE59_RS00655)

106. isotetradecanoyl-1-acylglycerol-3-phosphate O-acyltransferase (ACOAAGPATI14), EC 2.3.1.51
   1-isotetradecanoyl-sn-glycerol 3-phosphate (12-methyl-tridecanoyl, iso-C14) + fa1coa,Iso-C14:0 CoA Isotetradecanoyl-CoA → Coenzyme A + proton + 1,2-diisotetradecanoyl-sn-glycerol 3-phosphate (12-methyl-tridecanoyl, iso-C14)  (cytosol)
   Genes: WP_000965703.1 or BAE59_RS03495

107. isotetradecanoyl-phosphatidate cytidylyltransferase (DASYNI14), EC 2.7.7.41
   CTP + proton + 1,2-diisotetradecanoyl-sn-glycerol 3-phosphate (12-methyl-tridecanoyl, iso-C14) → CDP-1,2-diisotetradecanoylglycerol (12-methyl-tridecanoyl, iso-C14) + Diphosphate  (cytosol)
   Genes: BAE59_RS13775 or BAE59_RS09490 or WP_000922446.1

108. isotetradecanoyl-CDPdiacylglycerolsn-glycerol-3-phosphate 3-phosphatidyltransferase (PGSAI14), EC 2.7.8.5
   CDP-1,2-diisotetradecanoylglycerol (12-methyl-tridecanoyl, iso-C14) + Glycerol 3-phosphate → CMP + proton + Phosphatidylglycerophosphate (12-methyltridecanoyl, iso-C14)  (cytosol)
   Genes: BAE59_RS23370 or WP_001160187.1 or BAE59_RS09485

109. isotetradecanoyl-Phosphatidylglycerophosphate phosphohydrolase (PGPPI14), EC 3.1.3.27
   Water + Phosphatidylglycerophosphate (12-methyltridecanoyl, iso-C14) → Phosphatidylglycerol (12-methyltridecanoyl, iso-C14) + hydrogenphosphate  (cytosol)
   Genes: (BAE59_RS15105 or WP_000154044.1) or (BAE59_RS08975 or WP_001256538.1)

110. isotetradecanoyl-CDPdiacylglycerol-serine O-phosphatidyltransferase (PSSAI14), EC 2.7.8.8
   CDP-1,2-diisotetradecanoylglycerol (12-methyl-tridecanoyl, iso-C14) + L-serine → CMP + proton + Phosphatidylserine (12-methyl-tridecanoyl, iso-C14)  (cytosol)
   Genes: BAE59_RS27095

111. isotetradecanoyl-phosphatidylserine decarboxylase (PSDI14), EC 4.1.1.65
   proton + Phosphatidylserine (12-methyl-tridecanoyl, iso-C14) → Carbon dioxide + Phosphatidylethanolamine (12-methyl-tridecanoyl, iso-C14)  (cytosol)
   Genes: BAE59_RS11525

112. isopentadecanoyl-glycerol-3-phosphate O-acyltransferase (G3PATI15), EC 2.3.1.15
   Glycerol 3-phosphate + proton + fa3coa,Iso-C15:0 CoA Isopentadecanoyl-CoA → 1-isopentadecanoyl-sn-glycerol 3-phosphate (13-methyl-tetradecanoyl, iso-C15) + Coenzyme A  (cytosol)
   Genes: (BAE59_RS10665 or WP_001272796.1) or (BAE59_RS00655 and BAE59_RS03695)

113. isopentadecanoyl-1-acylglycerol-3-phosphate O-acyltransferase (ACOAAGPATI15), EC 2.3.1.51
   1-isopentadecanoyl-sn-glycerol 3-phosphate (13-methyl-tetradecanoyl, iso-C15) + fa3coa,Iso-C15:0 CoA Isopentadecanoyl-CoA → Coenzyme A + proton + 1,2-diisopentadecanoyl-sn-glycerol 3-phosphate (13-methyl-tetradecanoyl, iso-C15)  (cytosol)
   Genes: BAE59_RS03495 or WP_000965703.1

114. isopentadecanoyl-phosphatidate cytidylyltransferase (DASYNI15), EC 2.7.7.41
   CTP + proton + 1,2-diisopentadecanoyl-sn-glycerol 3-phosphate (13-methyl-tetradecanoyl, iso-C15) → CDP-1,2-diisopentadecanoylglycerol (13-methyl-tetradecanoyl, iso-C15) + Diphosphate  (cytosol)
   Genes: WP_000922446.1 or BAE59_RS09490 or BAE59_RS13775

115. isopentadecanoyl-CDPdiacylglycerolsn-glycerol-3-phosphate 3-phosphatidyltransferase (PGSAI15), EC 2.7.8.5
   CDP-1,2-diisopentadecanoylglycerol (13-methyl-tetradecanoyl, iso-C15) + Glycerol 3-phosphate → CMP + proton + Phosphatidylglycerophosphate (13-methyltetradecanoyl, iso-C15)  (cytosol)
   Genes: WP_001160187.1 or BAE59_RS09485 or BAE59_RS23370

116. isopentadecanoyl-Phosphatidylglycerophosphate phosphohydrolase (PGPPI15), EC 3.1.3.27
   Water + Phosphatidylglycerophosphate (13-methyltetradecanoyl, iso-C15) → Phosphatidylglycerol (13-methyltetradecanoyl, iso-C15) + hydrogenphosphate  (cytosol)
   Genes: (BAE59_RS15105 or WP_000154044.1) or (BAE59_RS08975 or WP_001256538.1)

117. isopentadecanoyl-CDPdiacylglycerol-serine O-phosphatidyltransferase (PSSAI15), EC 2.7.8.8
   CDP-1,2-diisopentadecanoylglycerol (13-methyl-tetradecanoyl, iso-C15) + L-serine → CMP + proton + Phosphatidylserine (13-methyl-tetradecanoyl, iso-C15)  (cytosol)
   Genes: BAE59_RS27095

118. isopentadecanoyl-phosphatidylserine decarboxylase (PSDI15), EC 4.1.1.65
   proton + Phosphatidylserine (13-methyl-tetradecanoyl, iso-C15) → Carbon dioxide + Phosphatidylethanolamine (13-methyl-tetradecanoyl, iso-C15)  (cytosol)
   Genes: BAE59_RS11525

119. isohexadecanoyl-glycerol-3-phosphate O-acyltransferase (G3PATI16), EC 2.3.1.15
   Glycerol 3-phosphate + proton + fa6coa,Iso-C16:0 CoA Isohexadecanoyl-CoA → 1-isohexadecanoyl-sn-glycerol 3-phosphate (14-methyl-pentadecanoyl, iso-C16) + Coenzyme A  (cytosol)
   Genes: (WP_001272796.1 or BAE59_RS10665) or (BAE59_RS03695 and BAE59_RS00655)

120. isohexadecanoyl-1-acylglycerol-3-phosphate O-acyltransferase (ACOAAGPATI16), EC 2.3.1.51
   1-isohexadecanoyl-sn-glycerol 3-phosphate (14-methyl-pentadecanoyl, iso-C16) + fa6coa,Iso-C16:0 CoA Isohexadecanoyl-CoA → Coenzyme A + proton + 1,2-diisohexadecanoyl-sn-glycerol 3-phosphate (14-methyl-pentadecanoyl, iso-C16)  (cytosol)
   Genes: WP_000965703.1 or BAE59_RS03495

121. isohexadecanoyl-phosphatidate cytidylyltransferase (DASYNI16), EC 2.7.7.41
   CTP + proton + 1,2-diisohexadecanoyl-sn-glycerol 3-phosphate (14-methyl-pentadecanoyl, iso-C16) → CDP-1,2-diisohexadecanoylglycerol (14-methyl-pentadecanoyl, iso-C16) + Diphosphate  (cytosol)
   Genes: BAE59_RS09490 or BAE59_RS13775 or WP_000922446.1

122. isohexadecanoyl-CDPdiacylglycerolsn-glycerol-3-phosphate 3-phosphatidyltransferase (PGSAI16), EC 2.7.8.5
   CDP-1,2-diisohexadecanoylglycerol (14-methyl-pentadecanoyl, iso-C16) + Glycerol 3-phosphate → CMP + proton + Phosphatidylglycerophosphate (14-methylpentadecanoyl, iso-C16)  (cytosol)
   Genes: WP_001160187.1 or BAE59_RS09485 or BAE59_RS23370

123. isohexadecanoyl-Phosphatidylglycerophosphate phosphohydrolase (PGPPI16), EC 3.1.3.27
   Water + Phosphatidylglycerophosphate (14-methylpentadecanoyl, iso-C16) → Phosphatidylglycerol (14-methylpentadecanoyl, iso-C16) + hydrogenphosphate  (cytosol)
   Genes: (BAE59_RS15105 or WP_000154044.1) or (WP_001256538.1 or BAE59_RS08975)

124. isohexadecanoyl-CDPdiacylglycerol-serine O-phosphatidyltransferase (PSSAI16), EC 2.7.8.8
   CDP-1,2-diisohexadecanoylglycerol (14-methyl-pentadecanoyl, iso-C16) + L-serine → CMP + proton + Phosphatidylserine (14-methyl-pentadecanoyl, iso-C16)  (cytosol)
   Genes: BAE59_RS27095

125. isohexadecanoyl-phosphatidylserine decarboxylase (PSDI16), EC 4.1.1.65
   proton + Phosphatidylserine (14-methyl-pentadecanoyl, iso-C16) → Carbon dioxide + Phosphatidylethanolamine (14-methyl-pentadecanoyl, iso-C16)  (cytosol)
   Genes: BAE59_RS11525

126. isoheptadecanoyl-glycerol-3-phosphate O-acyltransferase (G3PATI17), EC 2.3.1.15
   Glycerol 3-phosphate + fa11coa, Iso-C17:0 CoA Isoheptadecanoyl-CoA → 1-isoheptadecanoyl-sn-glycerol 3-phosphate (15-methyl-hexadecanoyl, iso-C17) + Coenzyme A  (cytosol)
   Genes: (BAE59_RS10665 or WP_001272796.1) or (BAE59_RS03695 and BAE59_RS00655)

127. isoheptadecanoyl-1-acylglycerol-3-phosphate O-acyltransferase (ACOAAGPATI17), EC 2.3.1.51
   1-isoheptadecanoyl-sn-glycerol 3-phosphate (15-methyl-hexadecanoyl, iso-C17) + fa11coa, Iso-C17:0 CoA Isoheptadecanoyl-CoA → Coenzyme A + 1,2-diisoheptadecanoyl-sn-glycerol 3-phosphate (15-methyl-hexadecanoyl, iso-C17)  (cytosol)
   Genes: BAE59_RS03495 or WP_000965703.1

128. isoheptadecanoyl-phosphatidate cytidylyltransferase (DASYNI17), EC 2.7.7.41
   CTP + proton + 1,2-diisoheptadecanoyl-sn-glycerol 3-phosphate (15-methyl-hexadecanoyl, iso-C17) → CDP-1,2-diisoheptadecanoylglycerol (15-methyl-hexadecanoyl, iso-C17) + Diphosphate  (cytosol)
   Genes: WP_000922446.1 or BAE59_RS13775 or BAE59_RS09490

129. isoheptadecanoyl-CDPdiacylglycerolsn-glycerol-3-phosphate 3-phosphatidyltransferase (PGSAI17), EC 2.7.8.5
   CDP-1,2-diisoheptadecanoylglycerol (15-methyl-hexadecanoyl, iso-C17) + Glycerol 3-phosphate → CMP + proton + Phosphatidylglycerophosphate (15-methyl-hexadecanoyl, iso-C17)  (cytosol)
   Genes: BAE59_RS23370 or WP_001160187.1 or BAE59_RS09485

130. isoheptadecanoyl-Phosphatidylglycerophosphate phosphohydrolase (PGPPI17), EC 3.1.3.27
   Water + Phosphatidylglycerophosphate (15-methyl-hexadecanoyl, iso-C17) → Phosphatidylglycerol (15-methyl-hexadecanoyl, iso-C17) + hydrogenphosphate  (cytosol)
   Genes: (WP_000154044.1 or BAE59_RS15105) or (BAE59_RS08975 or WP_001256538.1)

131. isoheptadecanoyl-CDPdiacylglycerol-serine O-phosphatidyltransferase (PSSAI17), EC 2.7.8.8
   CDP-1,2-diisoheptadecanoylglycerol (15-methyl-hexadecanoyl, iso-C17) + L-serine → CMP + proton + Phosphatidylserine (15-methyl-hexadecanoyl, iso-C17)  (cytosol)
   Genes: BAE59_RS27095

132. isoheptadecanoyl-phosphatidylserine decarboxylase (PSDI17), EC 4.1.1.65
   proton + Phosphatidylserine (15-methyl-hexadecanoyl, iso-C17) → Carbon dioxide + Phosphatidylethanolamine (15-methyl-hexadecanoyl, iso-C17)  (cytosol)
   Genes: BAE59_RS11525

133. Glycerol-3-Phosphate Dehydrogenase (NAD) (G3PD1), EC 1.1.1.94
   Glycerol 3-phosphate + Nicotinamide adenine dinucleotide ⇌ Dihydroxyacetone phosphate + proton + Nicotinamide adenine dinucleotide - reduced  (cytosol)
   Genes: BAE59_RS06680 or BAE59_RS06680

134. Alkaline Phosphatase (ALKP), EC 3.1.3.1
   Dihydroxyacetone phosphate + Water → glycerone + hydrogenphosphate  (cytosol)
   Genes: BAE59_RS14925 or WP_001351506.1

135. Acyl-CoA:glycerone-phosphate O-acyltransferase (GPOAT)
   Acyl coenzyme A + Dihydroxyacetone phosphate ⇌ 1-acylglycerone 3-phosphate(2-) + Coenzyme A + proton  (cytosol)
   Genes: WP_001122789.1 or BAE59_RS10490

136. glycerol-3-phosphate dehydrogenase (NADP) (G3PD2), EC 1.1.1.94
   Glycerol 3-phosphate + Nicotinamide adenine dinucleotide phosphate → Dihydroxyacetone phosphate + proton + Nicotinamide adenine dinucleotide phosphate - reduced  (cytosol)
   Genes: BAE59_RS06680 or BAE59_RS06680

137. glycerol-3-phosphate dehydrogenase (ubiquinone-8) (G3PD5), EC 1.1.99.5
   Glycerol 3-phosphate + Ubiquinone-8 → Dihydroxyacetone phosphate + Ubiquinol-8  (cytosol)
   Genes: WP_000448139.1

138. glycerol-3-phosphate dehydrogenase (menaquinone-8) (G3PD6), EC 1.1.99.5
   Glycerol 3-phosphate + Menaquinone 8 → Dihydroxyacetone phosphate + Menaquinol 8  (cytosol)
   Genes: BAE59_RS05495 or ((BAE59_RS25265 or WP_001209921.1) and (WP_000857257.1 or BAE59_RS25260))

139. glycerol-3-phosphate dehydrogenase (demethylmenaquinone-8) (G3PD7), EC 1.1.99.5
   2-Demethylmenaquinone 8 + Glycerol 3-phosphate → 2-Demethylmenaquinol 8 + Dihydroxyacetone phosphate  (cytosol)
   Genes: BAE59_RS05495 or ((WP_000857257.1 or BAE59_RS25260) and (BAE59_RS25265 or WP_001209921.1))

140. glycerol 3 phosphate dehydrogenase FAD irreversible (G3PD8i)
   Flavin adenine dinucleotide oxidized + Glycerol 3-phosphate → Dihydroxyacetone phosphate + Flavin adenine dinucleotide reduced  (cytosol)
   Genes: (WP_001209921.1 or BAE59_RS25265) or BAE59_RS05495 or (WP_000857257.1 or BAE59_RS25260) or WP_000448139.1

141. Glycerol:NADP+ Oxidoreductase (r0245), EC 1.1.1.72
   Glycerol + Nicotinamide adenine dinucleotide phosphate ⇌ D-Glyceraldehyde + proton + Nicotinamide adenine dinucleotide phosphate - reduced  (cytosol)
   Genes: WP_001058807.1

142. Phosphatidylserine syntase (n-C14:0) (PSSA140), EC 2.7.8.8
   CDP-1,2-ditetradecanoylglycerol + L-serine → CMP + proton + phosphatidylserine (ditetradecanoyl, n-C14:0)  (cytosol)
   Genes: BAE59_RS27095

143. Phosphatidylserine decarboxylase (n-C14:0) (PSD140), EC 4.1.1.65
   proton + phosphatidylserine (ditetradecanoyl, n-C14:0) → Carbon dioxide + phosphatidylethanolamine (ditetradecanoyl, n-C14:0)  (cytosol)
   Genes: BAE59_RS11525

144. N-Acyl-L-amino-acid amidohydrolase (ALAAH)
   N-Acyl-L-amino acid + Water ⇌ R total + proton + L-2-Amino acid  (cytosol)
   Genes: WP_001277801.1

145. 6-carboxyhexanoate-CoA ligase (CHCOAL), EC 6.2.1.14
   ATP + Coenzyme A + Pimelate → AMP + Pimeloyl-CoA + Diphosphate  (cytosol)

146. diacylglycerol kinase (n-C12:0) (DAGK120), EC 2.7.1.107
   1,2-Diacyl-sn-glycerol (didodecanoyl, n-C12:0) + ATP → ADP + proton + 1,2-didodecanoyl-sn-glycerol 3-phosphate  (cytosol)
   Genes: WP_000002907.1 or BAE59_RS10670

147. diacylglycerol kinase (n-C14:0) (DAGK140), EC 2.7.1.107
   1,2-Diacyl-sn-glycerol (ditetradecanoyl, n-C14:0) + ATP → ADP + proton + 1,2-ditetradecanoyl-sn-glycerol 3-phosphate  (cytosol)
   Genes: WP_000002907.1 or BAE59_RS10670

148. diacylglycerol kinase (n-C14:1) (DAGK141), EC 2.7.1.107
   1,2-Diacyl-sn-glycerol (ditetradec-7-enoyl, n-C14:1) + ATP → ADP + proton + 1,2-ditetradec-7-enoyl-sn-glycerol 3-phosphate  (cytosol)
   Genes: WP_000002907.1 or BAE59_RS10670

149. diacylglycerol kinase (n-C16:0) (DAGK160), EC 2.7.1.107
   1,2-Diacyl-sn-glycerol (dihexadecanoyl, n-C16:0) + ATP → ADP + proton + 1,2-dihexadecanoyl-sn-glycerol 3-phosphate  (cytosol)
   Genes: BAE59_RS10670 or WP_000002907.1

150. diacylglycerol kinase (n-C16:1) (DAGK161), EC 2.7.1.107
   1,2-Diacyl-sn-glycerol (dihexadec-9-enoyl, n-C16:1) + ATP → ADP + proton + 1,2-dihexadec-9-enoyl-sn-glycerol 3-phosphate  (cytosol)
   Genes: BAE59_RS10670 or WP_000002907.1

151. diacylglycerol kinase (n-C18:0) (DAGK180), EC 2.7.1.107
   1,2-Diacyl-sn-glycerol (dioctadecanoyl, n-C18:0) + ATP → ADP + proton + 1,2-dioctadecanoyl-sn-glycerol 3-phosphate  (cytosol)
   Genes: WP_000002907.1 or BAE59_RS10670

152. diacylglycerol kinase (n-C18:1) (DAGK181), EC 2.7.1.107
   1,2-Diacyl-sn-glycerol (dioctadec-11-enoyl, n-C18:1) + ATP → ADP + proton + 1,2-dioctadec-11-enoyl-sn-glycerol 3-phosphate  (cytosol)
   Genes: WP_000002907.1 or BAE59_RS10670

153. Ethanolamine-Phosphate Cytidylyltransferase (EPCTX), EC 2.7.7.14
   (2-Aminoethyl)phosphonate + CTP + proton → CMP-2-aminoethylphosphonate + Diphosphate  (cytosol)
   Genes: BAE59_RS16145

154. Glycerophosphodiester Phosphodiesterase (Glycerophosphocholine) (GPDDA1), EC 3.1.4.2, 3.1.4.46
   sn-Glycero-3-phosphocholine + Water → Choline + Glycerol 3-phosphate + proton  (cytosol)
   Genes: (WP_000073609.1 or WP_000779084.1 or BAE59_RS05610) or BAE59_RS25250

155. Choline dehydrogenase (NADP) (CHOLDH)
   Choline + Nicotinamide adenine dinucleotide phosphate ⇌ betaine aldehyde + proton + Nicotinamide adenine dinucleotide phosphate - reduced  (cytosol)
   Genes: BAE59_RS08425 or BAE59_RS06555 or BAE59_RS28550 or WP_000061766.1 or BAE59_RS12085 or BAE59_RS16945 or BAE59_RS14665 or WP_001386983.1 or WP_000737352.1 or BAE59_RS09750

156. Phosphatidylcholine:Sterol O-Acyltransferase (HMR_0634), EC 2.3.1.43
   cholesterol + Phosphatidylcholine → lysophosphatidylcholine + cholesterol ester  (cytosol)
   Genes: WP_000524972.1 or WP_000118840.1 or BAE59_RS19115

157. Lysolecithin 2,3-acylmutase (LPCHOL23AM)
   2-Acyl-Sn-Glycero-3-Phosphocholine ⇌ lysophosphatidylcholine  (cytosol)
   Genes: BAE59_RS04305 or WP_000071141.1

158. anteisoheptadecanoyl-Diacylglycerol kinase (IAHDGK), EC 2.7.1.107
   1,2-Dianteisoheptadecanoyl-sn-glycerol + ATP → ADP + proton + 1,2-dianteisoheptadecanoyl-sn-glycerol 3-phosphate (14-methyl-hexadecanoyl, anteiso-C17)  (cytosol)
   Genes: BAE59_RS10670 or WP_000002907.1

159. anteisopentadecanoyl-Diacylglycerol kinase (IAPDGK), EC 2.7.1.107
   1,2-Dianteisopentadecanoyl-sn-glycerol + ATP → ADP + proton + 1,2-dianteisopentadecanoyl-sn-glycerol 3-phosphate (12-methyl-tetradecanoyl, anteiso-C15)  (cytosol)
   Genes: WP_000002907.1 or BAE59_RS10670

160. isoheptadecanoyl-Diacylglycerol kinase (IHDGK), EC 2.7.1.107
   1,2-Diisoheptadecanoyl-sn-glycerol + ATP → ADP + proton + 1,2-diisoheptadecanoyl-sn-glycerol 3-phosphate (15-methyl-hexadecanoyl, iso-C17)  (cytosol)
   Genes: WP_000002907.1 or BAE59_RS10670

161. isohexadecanoyl-Diacylglycerol kinase (IHXDGK), EC 2.7.1.107
   1,2-Diisohexadecanoyl-sn-glycerol + ATP → ADP + proton + 1,2-diisohexadecanoyl-sn-glycerol 3-phosphate (14-methyl-pentadecanoyl, iso-C16)  (cytosol)
   Genes: WP_000002907.1 or BAE59_RS10670

162. isopentadecanoyl-Diacylglycerol kinase (IPDGK), EC 2.7.1.107
   1,2-Diisopentadecanoyl-sn-glycerol + ATP → ADP + proton + 1,2-diisopentadecanoyl-sn-glycerol 3-phosphate (13-methyl-tetradecanoyl, iso-C15)  (cytosol)
   Genes: WP_000002907.1 or BAE59_RS10670

163. isotetradecanoyl-Diacylglycerol kinase (ITDGK), EC 2.7.1.107
   1,2-Diisotetradecanoyl-sn-glycerol + ATP → ADP + proton + 1,2-diisotetradecanoyl-sn-glycerol 3-phosphate (12-methyl-tridecanoyl, iso-C14)  (cytosol)
   Genes: BAE59_RS10670 or WP_000002907.1

164. Lysophospholipase L1 (2-acylglycerophosphoethanolamine, n-C12:0) (LPLIPAL1E120), EC 3.1.1.5
   1-Acyl-sn-glycero-3-phosphoethanolamine (n-C12:0) + Water → laurate + sn-Glycero-3-phosphoethanolamine + proton  (cytosol)
   Genes: WP_000487654.1 or BAE59_RS08145

165. Glycerophosphodiester phosphodiesterase (Glycerophosphoethanolamine) (GPDDA2), EC 3.1.4.46
   sn-Glycero-3-phosphoethanolamine + Water → Ethanolamine + Glycerol 3-phosphate + proton  (cytosol)
   Genes: (WP_000779084.1 or BAE59_RS05610 or WP_000073609.1) or BAE59_RS25250

166. Lysophospholipase L1 (2-acylglycerophosphoethanolamine, n-C14:0) (LPLIPAL1E140), EC 3.1.1.5
   1-Acyl-sn-glycero-3-phosphoethanolamine (n-C14:0) + Water → sn-Glycero-3-phosphoethanolamine + proton + tetradecanoate (n-C14:0)  (cytosol)
   Genes: WP_000487654.1 or BAE59_RS08145

167. Lysophospholipase L1 (2-acylglycerophosphoethanolamine, n-C14:1) (LPLIPAL1E141), EC 3.1.1.5
   1-Acyl-sn-glycero-3-phosphoethanolamine (n-C14:1) + Water → sn-Glycero-3-phosphoethanolamine + proton + tetradecenoate (n-C14:1)  (cytosol)
   Genes: BAE59_RS08145 or WP_000487654.1

168. Lysophospholipase L1 (2-acylglycerophosphoethanolamine, n-C16:0) (LPLIPAL1E160), EC 3.1.1.5
   1-Acyl-sn-glycero-3-phosphoethanolamine (n-C16:0) + Water → sn-Glycero-3-phosphoethanolamine + proton + Hexadecanoate (n-C16:0)  (cytosol)
   Genes: WP_000487654.1 or BAE59_RS08145

169. Lysophospholipase L1 (2-acylglycerophosphoethanolamine, n-C16:1) (LPLIPAL1E161), EC 3.1.1.5
   1-Acyl-sn-glycero-3-phosphoethanolamine (n-C16:1) + Water → sn-Glycero-3-phosphoethanolamine + proton + Hexadecenoate (n-C16:1)  (cytosol)
   Genes: WP_000487654.1 or BAE59_RS08145

170. Lysophospholipase L1 (2-acylglycerophosphoethanolamine, n-C18:0) (LPLIPAL1E180), EC 3.1.1.5
   1-Acyl-sn-glycero-3-phosphoethanolamine (n-C18:0) + Water → sn-Glycero-3-phosphoethanolamine + proton + octadecanoate (n-C18:0)  (cytosol)
   Genes: WP_000487654.1 or BAE59_RS08145

171. Lysophospholipase L1 (2-acylglycerophosphoethanolamine, n-C18:1) (LPLIPAL1E181), EC 3.1.1.5
   1-Acyl-sn-glycero-3-phosphoethanolamine (n-C18:1) + Water → sn-Glycero-3-phosphoethanolamine + proton + octadecenoate (n-C18:1)  (cytosol)
   Genes: BAE59_RS08145 or WP_000487654.1

172. Lysophospholipase L1 (2-acylglycerophosphoglycerol, n-C12:0) (LPLIPAL1G120), EC 3.1.1.5
   1-Acyl-sn-glycero-3-phosphoglycerol (n-C12:0) + Water → laurate + Glycerophosphoglycerol + proton  (cytosol)
   Genes: BAE59_RS08145 or WP_000487654.1

173. Glycerophosphodiester phosphodiesterase (Glycerophosphoglycerol) (GPDDA4), EC 3.1.4.46
   Glycerophosphoglycerol + Water → Glycerol 3-phosphate + Glycerol + proton  (cytosol)
   Genes: (WP_000779084.1 or BAE59_RS05610 or WP_000073609.1) or BAE59_RS25250

174. Lysophospholipase L1 (2-acylglycerophosphoglycerol, n-C14:0) (LPLIPAL1G140), EC 3.1.1.5
   1-Acyl-sn-glycero-3-phosphoglycerol (n-C14:0) + Water → Glycerophosphoglycerol + proton + tetradecanoate (n-C14:0)  (cytosol)
   Genes: WP_000487654.1 or BAE59_RS08145

175. Lysophospholipase L1 (2-acylglycerophosphoglycerol, n-C14:1) (LPLIPAL1G141), EC 3.1.1.5
   1-Acyl-sn-glycero-3-phosphoglycerol (n-C14:1) + Water → Glycerophosphoglycerol + proton + tetradecenoate (n-C14:1)  (cytosol)
   Genes: WP_000487654.1 or BAE59_RS08145

176. Lysophospholipase L1 (2-acylglycerophosphoglycerol, n-C16:0) (LPLIPAL1G160), EC 3.1.1.5
   1-Acyl-sn-glycero-3-phosphoglycerol (n-C16:0) + Water → Glycerophosphoglycerol + proton + Hexadecanoate (n-C16:0)  (cytosol)
   Genes: WP_000487654.1 or BAE59_RS08145

177. Lysophospholipase L1 (2-acylglycerophosphoglycerol, n-C16:1) (LPLIPAL1G161), EC 3.1.1.5
   1-Acyl-sn-glycero-3-phosphoglycerol (n-C16:1) + Water → Glycerophosphoglycerol + proton + Hexadecenoate (n-C16:1)  (cytosol)
   Genes: BAE59_RS08145 or WP_000487654.1

178. Lysophospholipase L1 (2-acylglycerophosphoglycerol, n-C18:0) (LPLIPAL1G180), EC 3.1.1.5
   1-Acyl-sn-glycero-3-phosphoglycerol (n-C18:0) + Water → Glycerophosphoglycerol + proton + octadecanoate (n-C18:0)  (cytosol)
   Genes: WP_000487654.1 or BAE59_RS08145

179. Lysophospholipase L1 (2-acylglycerophosphoglycerol, n-C18:1) (LPLIPAL1G181), EC 3.1.1.5
   1-Acyl-sn-glycero-3-phosphoglycerol (n-C18:1) + Water → Glycerophosphoglycerol + proton + octadecenoate (n-C18:1)  (cytosol)
   Genes: WP_000487654.1 or BAE59_RS08145

180. Lysophospholipase L2 (2-acylglycerophosphotidate, n-C12:0) (LPLIPAL2A120), EC 3.1.1.5
   2-dodecanoyl-sn-glycerol 3-phosphate + Water → laurate + Glycerol 3-phosphate + 2 proton  (cytosol)
   Genes: WP_000487654.1 or BAE59_RS08145

181. Lysophospholipase L2 (2-acylglycerophosphotidate, n-C14:0) (LPLIPAL2A140), EC 3.1.1.5
   2-tetradecanoyl-sn-glycerol 3-phosphate + Water → Glycerol 3-phosphate + 2 proton + tetradecanoate (n-C14:0)  (cytosol)
   Genes: WP_000487654.1 or BAE59_RS08145

182. Lysophospholipase L2 (2-acylglycerophosphotidate, n-C14:1) (LPLIPAL2A141), EC 3.1.1.5
   2-tetradec-7-enoyl-sn-glycerol 3-phosphate + Water → Glycerol 3-phosphate + 2 proton + tetradecenoate (n-C14:1)  (cytosol)
   Genes: WP_000487654.1 or BAE59_RS08145

183. Lysophospholipase L2 (2-acylglycerophosphotidate, n-C16:0) (LPLIPAL2A160), EC 3.1.1.5
   2-hexadecanoyl-sn-glycerol 3-phosphate + Water → Glycerol 3-phosphate + 2 proton + Hexadecanoate (n-C16:0)  (cytosol)
   Genes: BAE59_RS08145 or WP_000487654.1

184. Lysophospholipase L2 (2-acylglycerophosphotidate, n-C16:1) (LPLIPAL2A161), EC 3.1.1.5
   2-hexadec-9-enoyl-sn-glycerol 3-phosphate + Water → Glycerol 3-phosphate + 2 proton + Hexadecenoate (n-C16:1)  (cytosol)
   Genes: BAE59_RS08145 or WP_000487654.1

185. Lysophospholipase L2 (2-acylglycerophosphotidate, n-C18:0) (LPLIPAL2A180), EC 3.1.1.5
   2-octadecanoyl-sn-glycerol 3-phosphate + Water → Glycerol 3-phosphate + 2 proton + octadecanoate (n-C18:0)  (cytosol)
   Genes: WP_000487654.1 or BAE59_RS08145

186. Lysophospholipase L2 (2-acylglycerophosphotidate, n-C18:1) (LPLIPAL2A181), EC 3.1.1.5
   2-octadec-11-enoyl-sn-glycerol 3-phosphate + Water → Glycerol 3-phosphate + 2 proton + octadecenoate (n-C18:1)  (cytosol)
   Genes: BAE59_RS08145 or WP_000487654.1

187. Lysophospholipase L2 (2-acylglycerophosphoethanolamine, n-C12:0) (LPLIPAL2E120), EC 3.1.1.5
   2-Acyl-sn-glycero-3-phosphoethanolamine (n-C12:0) + Water → laurate + sn-Glycero-3-phosphoethanolamine + proton  (cytosol)
   Genes: WP_000487654.1 or BAE59_RS08145

188. Lysophospholipase L2 (2-acylglycerophosphoethanolamine, n-C14:0) (LPLIPAL2E140), EC 3.1.1.5
   2-Acyl-sn-glycero-3-phosphoethanolamine (n-C14:0) + Water → sn-Glycero-3-phosphoethanolamine + proton + tetradecanoate (n-C14:0)  (cytosol)
   Genes: WP_000487654.1 or BAE59_RS08145

189. Lysophospholipase L2 (2-acylglycerophosphoethanolamine, n-C14:1) (LPLIPAL2E141), EC 3.1.1.5
   2-Acyl-sn-glycero-3-phosphoethanolamine (n-C14:1) + Water → sn-Glycero-3-phosphoethanolamine + proton + tetradecenoate (n-C14:1)  (cytosol)
   Genes: WP_000487654.1 or BAE59_RS08145

190. Lysophospholipase L2 (2-acylglycerophosphoethanolamine, n-C16:0) (LPLIPAL2E160), EC 3.1.1.5
   2-Acyl-sn-glycero-3-phosphoethanolamine (n-C16:0) + Water → sn-Glycero-3-phosphoethanolamine + proton + Hexadecanoate (n-C16:0)  (cytosol)
   Genes: WP_000487654.1 or BAE59_RS08145

191. Lysophospholipase L2 (2-acylglycerophosphoethanolamine, n-C16:1) (LPLIPAL2E161), EC 3.1.1.5
   2-Acyl-sn-glycero-3-phosphoethanolamine (n-C16:1) + Water → sn-Glycero-3-phosphoethanolamine + proton + Hexadecenoate (n-C16:1)  (cytosol)
   Genes: WP_000487654.1 or BAE59_RS08145

192. Lysophospholipase L2 (2-acylglycerophosphoethanolamine, n-C18:0) (LPLIPAL2E180), EC 3.1.1.5
   2-Acyl-sn-glycero-3-phosphoethanolamine (n-C18:0) + Water → sn-Glycero-3-phosphoethanolamine + proton + octadecanoate (n-C18:0)  (cytosol)
   Genes: WP_000487654.1 or BAE59_RS08145

193. Lysophospholipase L2 (2-acylglycerophosphoethanolamine, n-C18:1) (LPLIPAL2E181), EC 3.1.1.5
   2-Acyl-sn-glycero-3-phosphoethanolamine (n-C18:1) + Water → sn-Glycero-3-phosphoethanolamine + proton + octadecenoate (n-C18:1)  (cytosol)
   Genes: WP_000487654.1 or BAE59_RS08145

194. Lysophospholipase L2 (2-acylglycerophosphoglycerol, n-C12:0) (LPLIPAL2G120), EC 3.1.1.5
   2-Acyl-sn-glycero-3-phosphoglycerol (n-C12:0) + Water → laurate + Glycerophosphoglycerol + proton  (cytosol)
   Genes: WP_000487654.1 or BAE59_RS08145

195. Lysophospholipase L2 (2-acylglycerophosphoglycerol, n-C14:0) (LPLIPAL2G140), EC 3.1.1.5
   2-Acyl-sn-glycero-3-phosphoglycerol (n-C14:0) + Water → Glycerophosphoglycerol + proton + tetradecanoate (n-C14:0)  (cytosol)
   Genes: WP_000487654.1 or BAE59_RS08145

196. Lysophospholipase L2 (2-acylglycerophosphoglycerol, n-C14:1) (LPLIPAL2G141), EC 3.1.1.5
   2-Acyl-sn-glycero-3-phosphoglycerol (n-C14:1) + Water → Glycerophosphoglycerol + proton + tetradecenoate (n-C14:1)  (cytosol)
   Genes: BAE59_RS08145 or WP_000487654.1

197. Lysophospholipase L2 (2-acylglycerophosphoglycerol, n-C16:0) (LPLIPAL2G160), EC 3.1.1.5
   2-Acyl-sn-glycero-3-phosphoglycerol (n-C16:0) + Water → Glycerophosphoglycerol + proton + Hexadecanoate (n-C16:0)  (cytosol)
   Genes: BAE59_RS08145 or WP_000487654.1

198. Lysophospholipase L2 (2-acylglycerophosphoglycerol, n-C16:1) (LPLIPAL2G161), EC 3.1.1.5
   2-Acyl-sn-glycero-3-phosphoglycerol (n-C16:1) + Water → Glycerophosphoglycerol + proton + Hexadecenoate (n-C16:1)  (cytosol)
   Genes: WP_000487654.1 or BAE59_RS08145

199. Lysophospholipase L2 (2-acylglycerophosphoglycerol, n-C18:0) (LPLIPAL2G180), EC 3.1.1.5
   2-Acyl-sn-glycero-3-phosphoglycerol (n-C18:0) + Water → Glycerophosphoglycerol + proton + octadecanoate (n-C18:0)  (cytosol)
   Genes: WP_000487654.1 or BAE59_RS08145

200. Lysophospholipase L2 (2-acylglycerophosphoglycerol, n-C18:1) (LPLIPAL2G181), EC 3.1.1.5
   2-Acyl-sn-glycero-3-phosphoglycerol (n-C18:1) + Water → Glycerophosphoglycerol + proton + octadecenoate (n-C18:1)  (cytosol)
   Genes: BAE59_RS08145 or WP_000487654.1

201. Serine-phosphoethanolamine ethanolaminephosphohydrolase (SERPEAPH)
   Water + Serine phosphoethanolamine ⇌ O-phosphonatoethanaminium(1-) + proton + L-serine  (cytosol)
   Genes: BAE59_RS03550

202. Phosphoethanolamine Cytidyltransferase (PETHCT), EC 2.7.7.14
   CTP + O-phosphonatoethanaminium(1-) + proton → CDP-ethanolamine(1-) + Diphosphate  (cytosol)
   Genes: BAE59_RS16145

203. Alkyl Acylglycerol Phosphoethanolamine Transferase (AGLPET)
   1-alkyl 2-acylglycerol + CDP-ethanolamine(1-) + proton → 1-alkyl 2-acylglycerol 3-phosphoethanolamine + CMP + Water  (cytosol)
   Genes: WP_000964131.1 or BAE59_RS13340

204. S-Adenosyl-L-Methionine:Ethanolamine-Phosphate N-Methyltransferase (r0480), EC 2.1.1.103
   S-Adenosyl-L-methionine + O-phosphonatoethanaminium(1-) ⇌ N-methylethanolaminium phosphate(1-) + S-Adenosyl-L-homocysteine + proton  (cytosol)
   Genes: WP_000139040.1

205. CTP:N-methylethanolamine-phosphate cytidylyltransferase (MEAPCT)
   N-methylethanolaminium phosphate(1-) + CTP + proton ⇌ CDP-N-methylethanolamine + Diphosphate  (cytosol)
   Genes: WP_000246138.1 or BAE59_RS01535